A KEGG organism pathway
Organism: Streptococcus pneumoniae SPN034156 (serotype 3) (Prokaryotes > Bacteria > Bacilli > Streptococcus)
Projected from a reference pathway through KEGG orthologs, so not all of it need apply to this organism.

Reactions
* 1-Acyl-sn-glycerol 3-phosphate => Phosphatidate. Phosphatidate + CoA <=> 1-Acyl-sn-glycerol 3-phosphate + Acyl-CoA (R02241, EC 2.3.1.51). Catalysed by 1-acyl-sn-glycerol-3-phosphate acyltransferase: SPN034156_05130.
* Glycerol => sn-Glycerol 3-phosphate. ATP + Glycerol <=> ADP + sn-Glycerol 3-phosphate (R00847, EC 2.7.1.30). Catalysed by glycerol kinase: glpK (SPN034156_10090).
* Acyl phosphate + sn-Glycerol 3-phosphate => 1-Acyl-sn-glycerol 3-phosphate. Acyl phosphate + sn-Glycerol 3-phosphate <=> 1-Acyl-sn-glycerol 3-phosphate + Orthophosphate (R12241, EC 2.3.1.275). Catalysed by acyl phosphate:glycerol-3-phosphate acyltransferase: SPN034156_18120.
* Digalactosyl-diacylglycerol => 1,2-Diacyl-3-beta-D-galactosyl-sn-glycerol. Digalactosyl-diacylglycerol + H2O <=> 1,2-Diacyl-3-beta-D-galactosyl-sn-glycerol + D-Galactose (R04470, EC 3.2.1.22). Catalysed by alpha-galactosidase: aga (SPN034156_07420).
* 1,2-Diacyl-sn-glycerol => 1,2-Diacyl-3-alpha-D-glucosyl-sn-glycerol. UDP-glucose + 1,2-Diacyl-sn-glycerol <=> UDP + 1,2-Diacyl-3-alpha-D-glucosyl-sn-glycerol (R10850, EC 2.4.1.337). Catalysed by 1,2-diacylglycerol 3-alpha-glucosyltransferase: SPN034156_00750.
* Glycerol <=> Glycerone. Glycerol + NAD+ <=> Glycerone + NADH + H+ (R01034, EC 1.1.1.6). Catalysed by glycerol dehydrogenase: gldA (SPN034156_13310).
* Glycerone => Glycerone phosphate. Phosphoenolpyruvate + Glycerone <=> Pyruvate + Glycerone phosphate (R01012, EC 2.7.1.121). Catalysed by phosphoenolpyruvate---glycerone phosphotransferase subunit DhaM: SPN034156_01430.
* D-Glycerate => 2-Phospho-D-glycerate. D-Glycerate + ATP <=> 2-Phospho-D-glycerate + ADP (R08572, EC 2.7.1.165). Catalysed by glycerate 2-kinase: SPN034156_01190.
* Acyl-[acyl-carrier protein] => Acyl phosphate. Acyl-[acyl-carrier protein] + Orthophosphate <=> Acyl phosphate + Acyl-carrier protein (R12240, EC 2.3.1.274). Catalysed by phosphate acyltransferase: plsX (SPN034156_11440).

This pathway is Glycerolipid metabolism - Streptococcus pneumoniae SPN034156 (serotype 3).
KEGG pathway spne00561
Class: Metabolism > Lipid metabolism
